Fructose and mannose metabolism in Enterococcus faecalis (strain ATCC 700802 / V583)
Subsystem of Path2Models BMID000000141416, a genome-scale metabolic model of Enterococcus faecalis (strain ATCC 700802 / V583). It holds 25 reactions and 74 genes.
The model assigns no subsystems; reactions are grouped by the KEGG pathway of their KEGG reaction, so a group may be only a fragment of its pathway. Arrows are two-way because the pipeline did not curate directions.

- D-fructofuranose 1,6-bisphosphate(4-) <=> D-glyceraldehyde 3-phosphate + glycerone phosphate in the intracellular. D-fructose-1,6-bisphosphate D-glyceraldehyde-3-phosphate-lyase (glycerone-phosphate-forming) (EC 4.1.2.13), encoded by EF1167 or MetaCyc_GHI1_1157_MONOMER.
- glycerone phosphate <=> D-glyceraldehyde 3-phosphate in the intracellular. D-glyceraldehyde-3-phosphate aldose-ketose-isomerase (EC 5.3.1.1), encoded by EF1962 or MetaCyc_GHI1_1923_MONOMER.
- D-glyceraldehyde + glycerone phosphate <=> D-fructofuranose 1-phosphate(2-) in the intracellular. D-Fructose 1-phosphate D-glyceraldehyde-3-phosphate-lyase (EC 4.1.2.13), encoded by EF1167 or MetaCyc_GHI1_1157_MONOMER.
- 2 H(+) + Protein histidine + D-fructofuranose 1-phosphate(2-) <=> beta-D-fructofuranose + Protein N(pi)-phospho-L-histidine in the intracellular. Protein-N(pai)-phosphohistidine:sugar N(pai)-phosphotransferase (EC 2.7.1.69), encoded by EF0694 or EF0695 or EF0717.
- 2 H(+) + Protein histidine + D-sorbitol-6-phosphate <=> D-mannitol + Protein N(pi)-phospho-L-histidine in the intracellular. Protein-N(pai)-phosphohistidine:sugar N(pai)-phosphotransferase (EC 2.7.1.69), encoded by EF0406 or EF0408 or EF0411 or EF0412.
- 2 H(+) + D-mannopyranose 6-phosphate(2-) + Protein histidine <=> D-mannopyranose + Protein N(pi)-phospho-L-histidine in the intracellular. Protein-N(pai)-phosphohistidine:sugar N(pai)-phosphotransferase (EC 2.7.1.69), encoded by EF0019 or EF0020 or EF0021 or EF0022 or EF0455 or EF0457 or EF0552 or EF0554 or EF0555 or EF0815 or EF0816 or EF0817 or EF1801 or EF1802 or EF1803 or EF1804 or EF1952 or EF1953 or EF2977 or EF2978 or EF2979 or EF2980 or EF3029 or EF3030 or EF3031 or EF3136 or EF3137 or EF3138 or EF3139 or EF3210 or EF3211 or EF3212 or EF3213.
- 2 H(+) + D-glucitol 6-phosphate + Protein histidine <=> D-glucitol + Protein N(pi)-phospho-L-histidine in the intracellular. Protein-N(pai)-phosphohistidine:sugar N(pai)-phosphotransferase (EC 2.7.1.69), encoded by EF2603 or EF3305 or EF3306 or EF3307.
- H(+) + D-mannopyranose 6-phosphate(2-) + ADP <=> D-mannopyranose + ATP in the intracellular. ATP:D-mannose 6-phosphotransferase (EC 2.7.1.1, 2.7.1.7), encoded by EF0019 or EF0020 or EF0021 or EF0022 or EF0455 or EF0457 or EF0552 or EF0554 or EF0555 or EF0815 or EF0816 or EF0817 or EF1801 or EF1802 or EF1803 or EF1804 or EF1952 or EF1953 or EF2977 or EF2978 or EF2979 or EF2980 or EF3029 or EF3030 or EF3031 or EF3136 or EF3137 or EF3138 or EF3139 or EF3210 or EF3211 or EF3212 or EF3213.
- alpha-D-glucose <=> beta-D-fructofuranose in the intracellular. alpha-D-Glucose aldose-ketose-isomerase (EC 5.3.1.5), encoded by EF0556.
- H(+) + ADP + beta-D-fructofuranose 6-phosphate(2-) <=> beta-D-fructofuranose + ATP in the intracellular. ATP:D-fructose 6-phosphotransferase (EC 2.7.1.1, 2.7.1.4), encoded by EF1179.
- H(+) + ADP + D-fructofuranose 1-phosphate(2-) <=> beta-D-fructofuranose + ATP in the intracellular. ATP:D-fructose 1-phosphotransferase (EC 2.7.1.3), encoded by EF0694 or EF0695 or EF0717.
- H(+) + D-fructofuranose 1,6-bisphosphate(4-) + ADP <=> ATP + D-fructofuranose 1-phosphate(2-) in the intracellular. ATP:D-fructose-1-phosphate 6-phosphotransferase (EC 2.7.1.56), encoded by EF0693 or EF0718 or MetaCyc_GHI1_681_MONOMER or MetaCyc_GHI1_705_MONOMER.
- (S)-lactaldehyde + glycerone phosphate <=> L-rhamnulose 1-phosphate(2-) in the intracellular. L-Rhamnulose-1-phosphate lactaldehyde-lyase (EC 4.1.2.19), encoded by EF0435 or MetaCyc_GHI1_438_MONOMER.
- H(+) + L-rhamnulose 1-phosphate(2-) + ADP <=> L-rhamnulose + ATP in the intracellular. ATP:L-rhamnulose 1-phosphotransferase (EC 2.7.1.5), encoded by EF0433 or MetaCyc_GHI1_436_MONOMER.
- L-rhamnulose <=> L-rhamnopyranose in the intracellular. L-Rhamnose ketol-isomerase (EC 5.3.1.14), encoded by EF0434 or MetaCyc_GHI1_437_MONOMER.
- L-rhamnofuranose <=> L-rhamnopyranose in the intracellular. R02438, no gene assigned.
- H(+) + D-fructofuranose 1,6-bisphosphate(4-) + ADP <=> ATP + beta-D-fructofuranose 6-phosphate(2-) in the intracellular. ATP:D-fructose-6-phosphate 1-phosphotransferase (EC 2.7.1.11), encoded by EF1045 or EF1503 or MetaCyc_GHI1_1021_MONOMER.
- H2O + D-fructofuranose 1,6-bisphosphate(4-) <=> beta-D-fructofuranose 6-phosphate(2-) + phosphate in the intracellular. D-Fructose-1,6-bisphosphate 1-phosphohydrolase (EC 3.1.3.11), encoded by EF1503 or EF1045 or MetaCyc_GHI1_1492_MONOMER.
- H(+) + NADH(2-) + beta-D-fructofuranose 6-phosphate(2-) <=> NAD(+) + D-sorbitol-6-phosphate in the intracellular. D-Mannitol-1-phosphate:NAD+ 5-oxidoreductase (EC 1.1.1.140, 1.1.1.17), encoded by EF0413 or MetaCyc_GHI1_3234_MONOMER.
- H(+) + NADH(2-) + beta-D-fructofuranose 6-phosphate(2-) <=> D-glucitol 6-phosphate + NAD(+) in the intracellular. D-sorbitol-6-phosphate:NAD 2-oxidoreductase (EC 1.1.1.140), encoded by EF3310.
- H(+) + NADPH + L-sorbose 1-phosphate <=> D-glucitol 6-phosphate + NADP(+) in the intracellular. R03234 (EC 1.1.1.-), encoded by EF0194.
- beta-D-fructofuranose 6-phosphate(2-) <=> D-mannopyranose 6-phosphate(2-) in the intracellular. D-mannose-6-phosphate aldose-ketose-isomerase (EC 5.3.1.8), encoded by EF2589 or MetaCyc_GHI1_2534_MONOMER.
- alpha-D-mannose 1-phosphate(2-) <=> D-mannopyranose 6-phosphate(2-) in the intracellular. D-mannose 6-phosphate 1,6-phosphomutase (EC 5.4.2.8), encoded by EF0677 or MetaCyc_GHI1_665_MONOMER or MetaCyc_GHI1_2375_MONOMER.
- H(+) + D-fructofuranose 1,6-bisphosphate(4-) + phosphate <=> diphosphate(3-) + beta-D-fructofuranose 6-phosphate(2-) in the intracellular. diphosphate:D-fructose-6-phosphate 1-phosphotransferase (EC 2.7.1.90), encoded by EF1045 or EF1503 or MetaCyc_GHI1_1021_MONOMER.
- H(+) + GTP + alpha-D-mannose 1-phosphate(2-) <=> diphosphate(3-) + GDP-alpha-D-mannose in the intracellular. GTP:alpha-D-mannose-1-phosphate guanylyltransferase (EC 2.7.7.13), encoded by MetaCyc_GHI1_56_MONOMER.

Genes: EF1167, MetaCyc_GHI1_1157_MONOMER, EF1962, MetaCyc_GHI1_1923_MONOMER, EF1045, EF1503, MetaCyc_GHI1_1021_MONOMER, MetaCyc_GHI1_1492_MONOMER, EF0694, EF0695, EF0717, EF0556, EF0406, EF0408, EF0411, EF0412, EF0019, EF0020, EF0021, EF0022, EF0455, EF0457, EF0552, EF0554, EF0555, EF0815, EF0816, EF0817, EF1801, EF1802, EF1803, EF1804, EF1952, EF1953, EF2977, EF2978, EF2979, EF2980, EF3029, EF3030, EF3031, EF3136, EF3137, EF3138, EF3139, EF3210, EF3211, EF3212, EF3213, EF1179, EF0413, MetaCyc_GHI1_3234_MONOMER, EF2589, MetaCyc_GHI1_2534_MONOMER, EF0677, MetaCyc_GHI1_665_MONOMER, MetaCyc_GHI1_2375_MONOMER, EF3310, EF2603, EF3305, EF3306, EF3307, EF0693, EF0718, MetaCyc_GHI1_681_MONOMER, MetaCyc_GHI1_705_MONOMER, EF0434, MetaCyc_GHI1_437_MONOMER, EF0433, MetaCyc_GHI1_436_MONOMER, EF0435, MetaCyc_GHI1_438_MONOMER, EF0194, MetaCyc_GHI1_56_MONOMER